Pathway: Metabolic pathways - Thermococcus eurythermalis (part 2 of 3)
KEGG pathway teu01100
Organism: Thermococcus eurythermalis (Prokaryotes > Archaea > Methanobacteriota > Thermococcus)
Genes are placed on KEGG's reference pathway by orthology. The organism may not use every step.

Cobalamin biosynthesis, cobyrinate a,c-diamide => cobalamin (module M00122, partly present)
Step 2: Adenosyl cobyrinate a,c diamide <=> Adenosyl cobyrinate hexaamide. Adenosyl cobyrinate a,c diamide + 4 L-Glutamine + 4 ATP + 4 H2O <=> Adenosyl cobyrinate hexaamide + 4 L-Glutamate + 4 Orthophosphate + 4 ADP (R05225, EC 6.3.5.10). Catalysed by adenosylcobyric acid synthase: TEU_09200.
Step 3: Adenosyl cobyrinate hexaamide <=> Adenosyl cobinamide. ATP + Adenosyl cobyrinate hexaamide + (R)-1-Aminopropan-2-ol <=> ADP + Orthophosphate + Adenosyl cobinamide (R07302, EC 6.3.1.10). Catalysed by adenosylcobinamide-phosphate synthase: TEU_09245.
Step 4: Adenosyl cobinamide <=> Adenosyl cobinamide phosphate. Reaction R05221 or R06558. No gene is listed for this step.
- Alternative to steps 3-4: Adenosyl cobyrinate hexaamide <=> Adenosyl cobinamide phosphate. Adenosyl cobyrinate hexaamide + D-1-Aminopropan-2-ol O-phosphate + ATP <=> Adenosyl cobinamide phosphate + ADP + Orthophosphate (R06529, EC 6.3.1.10). Catalysed by adenosylcobinamide-phosphate synthase: TEU_09245.
Step 5: Adenosyl cobinamide phosphate <=> Adenosine-GDP-cobinamide. Adenosyl cobinamide phosphate + GTP <=> Adenosine-GDP-cobinamide + Diphosphate (R05222, EC 2.7.7.62). Catalysed by adenosylcobinamide-phosphate guanylyltransferase: TEU_09210.
Step 6: New starting compound: Dimethylbenzimidazole <=> N1-(5-Phospho-alpha-D-ribosyl)-5,6-dimethylbenzimidazole. Reaction R04148. No gene is listed for this step.
Step 7: N1-(5-Phospho-alpha-D-ribosyl)-5,6-dimethylbenzimidazole <=> alpha-Ribazole. Reaction R04594. No gene is listed for this step.
Step 8: Adenosine-GDP-cobinamide + alpha-Ribazole <=> Cobamide coenzyme. Cobamide coenzyme + GMP <=> Adenosine-GDP-cobinamide + alpha-Ribazole (R05223, EC 2.7.8.26). Catalysed by adenosylcobinamide-GDP ribazoletransferase: TEU_09215.

De novo pyrimidine biosynthesis, glutamine (+ PRPP) => UMP (module M00051, partly present)
Step 1: L-Glutamine <=> Carbamoyl phosphate. Reaction R00575. No gene is listed for this step.
Step 2: Carbamoyl phosphate <=> N-Carbamoyl-L-aspartate. Carbamoyl phosphate + L-Aspartate <=> Orthophosphate + N-Carbamoyl-L-aspartate (R01397, EC 2.1.3.2). Catalysed by aspartate carbamoyltransferase catalytic subunit: TEU_01200; aspartate carbamoyltransferase regulatory subunit: TEU_01205.
Step 3: N-Carbamoyl-L-aspartate <=> (S)-Dihydroorotate. (S)-Dihydroorotate + H2O <=> N-Carbamoyl-L-aspartate (R01993, EC 3.5.2.3). Catalysed by dihydroorotase: TEU_03180.
Step 4: (S)-Dihydroorotate <=> Orotate. (S)-Dihydroorotate + NAD+ <=> Orotate + H+ + NADH (R01869, EC 1.3.1.14). Catalysed by dihydroorotate dehydrogenase electron transfer subunit: TEU_03175; dihydroorotate dehydrogenase (NAD+) catalytic subunit: TEU_04195.
Step 5: Orotate + 5-Phospho-alpha-D-ribose 1-diphosphate <=> Orotidine 5'-phosphate. Orotidine 5'-phosphate + Diphosphate <=> Orotate + 5-Phospho-alpha-D-ribose 1-diphosphate (R01870, EC 2.4.2.10). Catalysed by orotate phosphoribosyltransferase: TEU_01450.
Step 6: Orotidine 5'-phosphate <=> UMP. Orotidine 5'-phosphate <=> UMP + CO2 (R00965, EC 4.1.1.23). Catalysed by orotidine-5'-phosphate decarboxylase: TEU_00175.

NAD biosynthesis, aspartate => quinolinate => NAD (module M00115, partly present)
Step 1: L-Aspartate <=> Iminoaspartate. L-Aspartate + Oxygen <=> Iminoaspartate + Hydrogen peroxide (R00481, EC 1.4.3.16). Catalysed by L-aspartate oxidase: TEU_00795.
Step 2: Iminoaspartate <=> Quinolinate. Quinolinate + 2 H2O + Orthophosphate <=> Iminoaspartate + Glycerone phosphate (R04292, EC 2.5.1.72). Catalysed by quinolinate synthase: TEU_00790.
Step 3: Quinolinate <=> Nicotinate D-ribonucleotide. Nicotinate D-ribonucleotide + Diphosphate + CO2 <=> Quinolinate + 5-Phospho-alpha-D-ribose 1-diphosphate (R03348, EC 2.4.2.19). Catalysed by nicotinate-nucleotide pyrophosphorylase (carboxylating): TEU_00780.
Step 4: Nicotinate D-ribonucleotide <=> Deamino-NAD+. ATP + Nicotinate D-ribonucleotide <=> Diphosphate + Deamino-NAD+ (R03005, EC 2.7.7.1). Catalysed by nicotinamide-nucleotide adenylyltransferase: TEU_11515.
Step 5: Deamino-NAD+ <=> NAD+. ATP + Deamino-NAD+ + Ammonia <=> AMP + Diphosphate + NAD+ (R00189, EC 6.3.1.5). Catalysed by NAD+ synthase: TEU_03215.

Pyrimidine deoxyribonucleotide biosynthesis, UDP => dTTP (module M00938, partly present)
Step 1: UDP <=> dUDP. Reaction R02018 (TEU_03710), as in step 7 of module M00053.
Step 2: dUDP <=> dUTP. Reaction R02331 (TEU_09080), as in step 8 of module M00053.
Step 3: dUTP <=> dUMP. Reaction R02100. No gene is listed for this step.
Step 4: dUMP <=> dTMP. 5,10-Methylenetetrahydrofolate + dUMP + NADPH + H+ <=> Tetrahydrofolate + dTMP + NADP+ (R06613, EC 2.1.1.148). Catalysed by thymidylate synthase (FAD): TEU_07070.
Step 5: dTMP <=> dTDP. ATP + dTMP <=> ADP + dTDP (R02094, EC 2.7.4.9). Catalysed by dTMP kinase: TEU_05840.
Step 6: dTDP <=> dTTP. ATP + dTDP <=> ADP + dTTP (R02093, EC 2.7.4.6). Catalysed by nucleoside-diphosphate kinase: TEU_09080.

Guanine ribonucleotide biosynthesis, IMP => GDP,GTP (module M00050, partly present)
Step 1: IMP <=> Xanthosine 5'-phosphate. IMP + NAD+ + H2O <=> Xanthosine 5'-phosphate + NADH + H+ (R01130, EC 1.1.1.205). Catalysed by IMP dehydrogenase: TEU_00810.
Step 2: Xanthosine 5'-phosphate <=> GMP. ATP + Xanthosine 5'-phosphate + Ammonia <=> AMP + Diphosphate + GMP (R01230, EC 6.3.5.2). Catalysed by GMP synthase (glutamine-hydrolysing): TEU_00635, TEU_00650. Alternatively: ATP + Xanthosine 5'-phosphate + L-Glutamine + H2O <=> AMP + Diphosphate + GMP + L-Glutamate (R01231, EC 6.3.5.2). Catalysed by GMP synthase (glutamine-hydrolysing): TEU_00635, TEU_00650.
Step 3: GMP <=> GDP. Reaction R00332. No gene is listed for this step.
Step 4: GDP <=> GTP. ATP + GDP <=> ADP + GTP (R00330, EC 2.7.4.6). Catalysed by nucleoside-diphosphate kinase: TEU_09080.

Glycine cleavage system (module M00621, partly present)
Step 1: Glycine + Lipoylprotein <=> [Protein]-S8-aminomethyldihydrolipoyllysine + CO2 (R03425, EC 1.4.4.2). Catalysed by glycine cleavage system P protein (glycine dehydrogenase) subunit 1: TEU_05865; glycine cleavage system P protein (glycine dehydrogenase) subunit 2: TEU_05860.
Step 2: [Protein]-S8-aminomethyldihydrolipoyllysine + Tetrahydrofolate <=> Dihydrolipoylprotein + 5,10-Methylenetetrahydrofolate + Ammonia (R04125, EC 2.1.2.10). Catalysed by glycine cleavage system T protein (aminomethyltransferase): TEU_01595.
Step 3: Dihydrolipoylprotein <=> Lipoylprotein. Reaction R03815. No gene is listed for this step.
Step 4: From the substrate of step 2: Glycine + Tetrahydrofolate <=> Ammonia + 5,10-Methylenetetrahydrofolate. Glycine + Tetrahydrofolate + NAD+ <=> 5,10-Methylenetetrahydrofolate + Ammonia + CO2 + NADH + H+ (R01221, EC 1.4.1.27). Catalysed by glycine cleavage system P protein (glycine dehydrogenase) subunit 1: TEU_05865; glycine cleavage system P protein (glycine dehydrogenase) subunit 2: TEU_05860; glycine cleavage system T protein (aminomethyltransferase): TEU_01595; glycine cleavage system H protein: TEU_00440.

Thiamine salvage pathway, HMP/HET => TMP (module M00899, partly present)
Step 1: 5-(2-Hydroxyethyl)-4-methylthiazole <=> 4-Methyl-5-(2-phosphooxyethyl)thiazole. Reaction R04448. No gene is listed for this step.
Step 2: New starting compound: 4-Amino-5-hydroxymethyl-2-methylpyrimidine <=> 4-Amino-2-methyl-5-(phosphooxymethyl)pyrimidine. ATP + 4-Amino-5-hydroxymethyl-2-methylpyrimidine <=> ADP + 4-Amino-2-methyl-5-(phosphooxymethyl)pyrimidine (R03471, EC 2.7.1.49). Catalysed by hydroxymethylpyrimidine kinase / phosphomethylpyrimidine kinase / thiamine-phosphate diphosphorylase: TEU_09500.
Step 3: 4-Amino-2-methyl-5-(phosphooxymethyl)pyrimidine <=> 4-Amino-5-hydroxymethyl-2-methylpyrimidine diphosphate. Reaction R04509 (TEU_09500), as in step 4 of module M00896.
Step 4: 4-Amino-5-hydroxymethyl-2-methylpyrimidine diphosphate + 4-Methyl-5-(2-phosphooxyethyl)thiazole <=> Thiamin monophosphate. 4-Amino-5-hydroxymethyl-2-methylpyrimidine diphosphate + 4-Methyl-5-(2-phosphooxyethyl)thiazole <=> Diphosphate + Thiamin monophosphate (R03223, EC 2.5.1.3). Catalysed by hydroxymethylpyrimidine kinase / phosphomethylpyrimidine kinase / thiamine-phosphate diphosphorylase: TEU_09500.

UDP-GalNAc biosynthesis, Fru-6P => UDP-GalNAc (module M01002, partly present)
Step 1: D-Fructose 6-phosphate <=> D-Glucosamine 6-phosphate. Reaction R00768 (TEU_03600, TEU_10600), as in step 1 of module M00909.
Step 2: D-Glucosamine 6-phosphate <=> D-Galactosamine 6-phosphate. Reaction R12220. No gene is listed for this step.
Step 3: D-Galactosamine 6-phosphate <=> alpha-D-Galactosamine 1-phosphate. Reaction R12221. No gene is listed for this step.
Step 4: alpha-D-Galactosamine 1-phosphate <=> N-Acetyl-alpha-D-galactosamine 1-phosphate. Acetyl-CoA + alpha-D-Galactosamine 1-phosphate <=> CoA + N-Acetyl-alpha-D-galactosamine 1-phosphate (R12242, EC 2.3.1.276). Catalysed by UDP-N-acetylglucosamine diphosphorylase / glucose-1-phosphate thymidylyltransferase / UDP-N-acetylgalactosamine diphosphorylase / glucosamine-1-phosphate N-acetyltransferase / galactosamine-1-phosphate N-acetyltransferase: TEU_07655.
Step 5: N-Acetyl-alpha-D-galactosamine 1-phosphate <=> UDP-N-acetyl-D-galactosamine. UTP + N-Acetyl-alpha-D-galactosamine 1-phosphate <=> Diphosphate + UDP-N-acetyl-D-galactosamine (R10183, EC 2.7.7.83). Catalysed by UDP-N-acetylglucosamine diphosphorylase / glucose-1-phosphate thymidylyltransferase / UDP-N-acetylgalactosamine diphosphorylase / glucosamine-1-phosphate N-acetyltransferase / galactosamine-1-phosphate N-acetyltransferase: TEU_07655.

Methionine degradation (module M00035, partly present)
Step 1: L-Methionine <=> S-Adenosyl-L-methionine. Orthophosphate + Diphosphate + S-Adenosyl-L-methionine <=> ATP + L-Methionine + H2O (R00177, EC 2.5.1.6). Catalysed by S-adenosylmethionine synthetase: TEU_09905.
Step 2: S-Adenosyl-L-methionine <=> S-Adenosyl-L-homocysteine. Reaction R04858. No gene is listed for this step.
Step 3: S-Adenosyl-L-homocysteine <=> L-Homocysteine. S-Adenosyl-L-homocysteine + H2O <=> Adenosine + L-Homocysteine (R00192, EC 3.13.2.1). Catalysed by adenosylhomocysteinase: TEU_00060.
Step 4: L-Serine + L-Homocysteine <=> L-Cystathionine. Reaction R01290. No gene is listed for this step.

Propanoyl-CoA metabolism, propanoyl-CoA => succinyl-CoA (module M00741, partly present)
Step 1: Propanoyl-CoA <=> (S)-Methylmalonyl-CoA. Reaction R01859. No gene is listed for this step.
Step 2: (S)-Methylmalonyl-CoA <=> (R)-Methylmalonyl-CoA. (R)-Methylmalonyl-CoA <=> (S)-Methylmalonyl-CoA (R02765, EC 5.1.99.1). Catalysed by methylmalonyl-CoA/ethylmalonyl-CoA epimerase: TEU_10390.
Step 3: (R)-Methylmalonyl-CoA <=> Succinyl-CoA (R00833, EC 5.4.99.2). Catalysed by methylmalonyl-CoA mutase, N-terminal domain: TEU_11255; methylmalonyl-CoA mutase, C-terminal domain: TEU_10380.

Glycogen degradation, glycogen => glucose-6P (module M00855, partly present)
Step 1: Starch <=> D-Glucose 1-phosphate. Starch + Orthophosphate <=> Amylose + D-Glucose 1-phosphate (R02111, EC 2.4.1.1). Catalysed by glycogen phosphorylase: TEU_05825; 4-alpha-glucanotransferase: TEU_02805.
Step 2: D-Glucose 1-phosphate <=> D-Glucose 6-phosphate (R08639, EC 5.4.2.2). Catalysed by phosphomannomutase / phosphoglucomutase: TEU_06470.

Further reactions
- Acetoacetyl-[acp] <=> (3R)-3-Hydroxybutanoyl-[acyl-carrier protein]. (3R)-3-Hydroxybutanoyl-[acyl-carrier protein] + NADP+ <=> Acetoacetyl-[acp] + NADPH + H+ (R04533, EC 1.1.1.100). Catalysed by 3-oxoacyl-[acyl-carrier protein] reductase: TEU_07820.
- 3-Oxohexanoyl-[acp] <=> (3R)-3-Hydroxyhexanoyl-[acyl-carrier protein]. (3R)-3-Hydroxyhexanoyl-[acyl-carrier protein] + NADP+ <=> 3-Oxohexanoyl-[acp] + NADPH + H+ (R04953, EC 1.1.1.100). Catalysed by 3-oxoacyl-[acyl-carrier protein] reductase: TEU_07820.
- 3-Oxooctanoyl-[acp] <=> (3R)-3-Hydroxyoctanoyl-[acyl-carrier protein]. (3R)-3-Hydroxyoctanoyl-[acyl-carrier protein] + NADP+ <=> 3-Oxooctanoyl-[acp] + NADPH + H+ (R04536, EC 1.1.1.100). Catalysed by 3-oxoacyl-[acyl-carrier protein] reductase: TEU_07820.
- 3-Oxodecanoyl-[acp] <=> (3R)-3-Hydroxydecanoyl-[acyl-carrier protein]. (3R)-3-Hydroxydecanoyl-[acyl-carrier protein] + NADP+ <=> 3-Oxodecanoyl-[acp] + NADPH (R04534, EC 1.1.1.100). Catalysed by 3-oxoacyl-[acyl-carrier protein] reductase: TEU_07820.
- 3-Oxododecanoyl-[acp] <=> (3R)-3-Hydroxydodecanoyl-[acyl-carrier protein]. (3R)-3-Hydroxydodecanoyl-[acyl-carrier protein] + NADP+ <=> 3-Oxododecanoyl-[acp] + NADPH + H+ (R04964, EC 1.1.1.100). Catalysed by 3-oxoacyl-[acyl-carrier protein] reductase: TEU_07820.
- 3-Oxotetradecanoyl-[acp] <=> (3R)-3-Hydroxytetradecanoyl-[acyl-carrier protein]. (3R)-3-Hydroxytetradecanoyl-[acyl-carrier protein] + NADP+ <=> 3-Oxotetradecanoyl-[acp] + NADPH + H+ (R04566, EC 1.1.1.100). Catalysed by 3-oxoacyl-[acyl-carrier protein] reductase: TEU_07820.
- 3-Oxohexadecanoyl-[acp] <=> (3R)-3-Hydroxypalmitoyl-[acyl-carrier protein]. (3R)-3-Hydroxypalmitoyl-[acyl-carrier protein] + NADP+ <=> 3-Oxohexadecanoyl-[acp] + NADPH + H+ (R04543, EC 1.1.1.100). Catalysed by 3-oxoacyl-[acyl-carrier protein] reductase: TEU_07820.
- 3-Oxohexanoyl-CoA <=> Butanoyl-CoA + Acetyl-CoA. Acetyl-CoA + Butanoyl-CoA <=> CoA + 3-Oxohexanoyl-CoA (R01177, EC 2.3.1.9). Catalysed by acetyl-CoA C-acetyltransferase: TEU_00575.
- Fumarate <=> (S)-Malate. (S)-Malate <=> Fumarate + H2O (R01082, EC 4.2.1.2). Catalysed by fumarate hydratase subunit alpha: TEU_01755; fumarate hydratase subunit beta: TEU_01760.
- 2-Hydroxymuconate <=> gamma-Oxalocrotonate (R03966, EC 5.3.2.6). Catalysed by 4-oxalocrotonate tautomerase: TEU_06315.
- 2-Hydroxy-5-methyl-cis,cis-muconate <=> 2-Oxo-5-methyl-cis-muconate (R05389, EC 5.3.2.6). Catalysed by 4-oxalocrotonate tautomerase: TEU_06315.
- Dolichyl phosphate <=> N-Acetyl-D-glucosaminyldiphosphodolichol. UDP-N-acetyl-alpha-D-glucosamine + Dolichyl phosphate <=> UMP + N-Acetyl-D-glucosaminyldiphosphodolichol (R05969, EC 2.7.8.15). Catalysed by UDP-N-acetylglucosamine--dolichyl-phosphate N-acetylglucosaminephosphotransferase: TEU_00905.
- Acetyl-CoA <=> Pyruvate. 2 Reduced ferredoxin + Acetyl-CoA + CO2 + 2 H+ <=> 2 Oxidized ferredoxin + Pyruvate + CoA (R01196, EC 1.2.7.1, 1.2.7.11). Catalysed by pyruvate ferredoxin oxidoreductase alpha subunit: porA (TEU_01660); pyruvate ferredoxin oxidoreductase beta subunit: TEU_01655; pyruvate ferredoxin oxidoreductase delta subunit: porD (TEU_01665); 2-oxoglutarate/2-oxoacid ferredoxin oxidoreductase subunit alpha: TEU_08735, TEU_08760; 2-oxoglutarate/2-oxoacid ferredoxin oxidoreductase subunit beta: TEU_08730, TEU_08755; 2-oxoisovalerate/pyruvate ferredoxin oxidoreductase gamma subunit: TEU_01685.
- Pyruvate <=> Phosphoenolpyruvate. ATP + Pyruvate + H2O <=> AMP + Phosphoenolpyruvate + Orthophosphate (R00199, EC 2.7.9.2). Catalysed by pyruvate, water dikinase: TEU_00670, TEU_06000.
- Pyruvate <=> Oxaloacetate. ATP + Pyruvate + HCO3- <=> ADP + Orthophosphate + Oxaloacetate (R00344, EC 6.4.1.1). Catalysed by pyruvate carboxylase subunit B: TEU_10030.
- Succinyl-CoA <=> 2-Oxoglutarate. 2 Reduced ferredoxin + Succinyl-CoA + CO2 + 2 H+ <=> 2 Oxidized ferredoxin + 2-Oxoglutarate + CoA (R01197, EC 1.2.7.11, 1.2.7.3). Catalysed by 2-oxoglutarate/2-oxoacid ferredoxin oxidoreductase subunit alpha: TEU_08735, TEU_08760; 2-oxoglutarate/2-oxoacid ferredoxin oxidoreductase subunit beta: TEU_08730, TEU_08755; 2-oxoglutarate ferredoxin oxidoreductase subunit delta: TEU_08765; 2-oxoglutarate ferredoxin oxidoreductase subunit gamma: TEU_08725, TEU_08750.
- (2S)-Ethylmalonyl-CoA <=> (2R)-Ethylmalonyl-CoA (R09979, EC 5.1.99.1). Catalysed by methylmalonyl-CoA/ethylmalonyl-CoA epimerase: TEU_10390.
- 2-Oxoglutarate <=> L-Glutamate. L-Glutamate + NADP+ + H2O <=> 2-Oxoglutarate + Ammonia + NADPH + H+ (R00248, EC 1.4.1.13, 1.4.1.3). Catalysed by glutamate dehydrogenase (NAD(P)+): TEU_05665; glutamate synthase (NADPH) small chain: TEU_00405, TEU_09830.
- CO2 + D-Ribulose 1,5-bisphosphate <=> 3-Phospho-D-glycerate. D-Ribulose 1,5-bisphosphate + CO2 + H2O <=> 2 3-Phospho-D-glycerate (R00024, EC 4.1.1.39). Catalysed by ribulose-bisphosphate carboxylase large chain: TEU_00235.
- D-Erythrose 4-phosphate + Glycerone phosphate <=> Sedoheptulose 1,7-bisphosphate. Sedoheptulose 1,7-bisphosphate <=> Glycerone phosphate + D-Erythrose 4-phosphate (R01829, EC 4.1.2.13). Catalysed by fructose-bisphosphate aldolase, class I: TEU_10035.
- 7,8-Dihydroneopterin 3'-triphosphate <=> 7,8-Dihydroneopterin. 7,8-Dihydroneopterin 3'-triphosphate + 3 H2O <=> 7,8-Dihydroneopterin + 3 Orthophosphate (R04620, EC 3.1.3.1). Catalysed by alkaline phosphatase: TEU_02540.
- 6-(Hydroxymethyl)-7,8-dihydropterin <=> Dihydropteroate. 6-(Hydroxymethyl)-7,8-dihydropterin + 4-Aminobenzoate <=> Dihydropteroate + H2O (R03066, EC 2.5.1.15). Catalysed by dihydropteroate synthase: TEU_07335.
- 6-Hydroxymethyl-7,8-dihydropterin diphosphate <=> Dihydropteroate. 6-Hydroxymethyl-7,8-dihydropterin diphosphate + 4-Aminobenzoate <=> Diphosphate + Dihydropteroate (R03067, EC 2.5.1.15). Catalysed by dihydropteroate synthase: TEU_07335.
- 5'-Methylthioadenosine <=> S-Methyl-5-thio-D-ribose 1-phosphate. 5'-Methylthioadenosine + Orthophosphate <=> Adenine + S-Methyl-5-thio-D-ribose 1-phosphate (R01402, EC 2.4.2.28). Catalysed by 5'-methylthioadenosine phosphorylase: TEU_02375.
- S-Methyl-5-thio-D-ribose 1-phosphate <=> S-Methyl-5-thio-D-ribulose 1-phosphate (R04420, EC 5.3.1.23). Catalysed by methylthioribose-1-phosphate isomerase: TEU_10295.
- 2-Methyl-6-phytylquinol <=> 2,3-Dimethyl-5-phytylquinol. 2-Methyl-6-phytylquinol + S-Adenosyl-L-methionine <=> 2,3-Dimethyl-5-phytylquinol + S-Adenosyl-L-homocysteine (R07501, EC 2.1.1.295). Catalysed by MPBQ/MSBQ methyltransferase: TEU_11385.
- 6-Geranylgeranyl-2-methylbenzene-1,4-diol <=> 6-Geranylgeranyl-2,3-dimethylbenzene-1,4-diol. S-Adenosyl-L-methionine + 6-Geranylgeranyl-2-methylbenzene-1,4-diol <=> S-Adenosyl-L-homocysteine + 6-Geranylgeranyl-2,3-dimethylbenzene-1,4-diol (R10710, EC 2.1.1.295). Catalysed by MPBQ/MSBQ methyltransferase: TEU_11385.
- L-2-Aminoadipate <=> 2-Oxoadipate. L-2-Aminoadipate + 2-Oxoglutarate <=> 2-Oxoadipate + L-Glutamate (R01939, EC 2.6.1.39). Catalysed by 2-aminoadipate transaminase: TEU_00615.
- 3-(Imidazol-4-yl)-2-oxopropyl phosphate <=> L-Histidinol phosphate. L-Histidinol phosphate + 2-Oxoglutarate <=> 3-(Imidazol-4-yl)-2-oxopropyl phosphate + L-Glutamate (R03243, EC 2.6.1.9). Catalysed by histidinol-phosphate aminotransferase: TEU_09250.
- Glycine <=> L-Serine. 5,10-Methylenetetrahydrofolate + Glycine + H2O <=> Tetrahydrofolate + L-Serine (R00945, EC 2.1.2.1). Catalysed by glycine hydroxymethyltransferase: TEU_09110.
- Hydroxypyruvate <=> D-Glycerate. D-Glycerate + NAD+ <=> Hydroxypyruvate + NADH + H+ (R01388, EC 1.1.1.26). Catalysed by glyoxylate reductase: TEU_09420.
- alpha-D-Glucose 6-phosphate <=> beta-D-Glucose 6-phosphate (R02739, EC 5.3.1.9). Catalysed by glucose-6-phosphate isomerase, archaeal: TEU_06455.
- L-Glutamate <=> L-Glutamyl-tRNA(Glu). tRNA(Glu) + L-Glutamate + ATP <=> L-Glutamyl-tRNA(Glu) + Diphosphate + AMP (R05578, EC 6.1.1.17). Catalysed by glutamyl-tRNA synthetase: gltX (TEU_05815).
- 2-Phosphoglycolate <=> Glycolate. 2-Phosphoglycolate + H2O <=> Glycolate + Orthophosphate (R01334, EC 3.1.3.18). Catalysed by phosphoglycolate phosphatase: TEU_06845; phosphoglycolate phosphatase: TEU_03720.
- Glyoxylate + L-Glutamate <=> 2-Oxoglutarate + Glycine. Glycine + 2-Oxoglutarate <=> Glyoxylate + L-Glutamate (R00372, EC 2.6.1.-). Catalysed by 2-aminoadipate transaminase: TEU_00615; glyoxylate aminotransferase: TEU_06515.
- Glyoxylate <=> Glycine. L-Alanine + Glyoxylate <=> Pyruvate + Glycine (R00369, EC 2.6.1.-). Catalysed by 2-aminoadipate transaminase: TEU_00615; glyoxylate aminotransferase: TEU_06515.
- 3-Ketoglutaryl-[acp] methyl ester <=> 3-Hydroxyglutaryl-[acp] methyl ester. 3-Ketoglutaryl-[acp] methyl ester + NADPH + H+ <=> 3-Hydroxyglutaryl-[acp] methyl ester + NADP+ (R10116, EC 1.1.1.100). Catalysed by 3-oxoacyl-[acyl-carrier protein] reductase: TEU_07820.
- 3-Ketopimeloyl-[acp] methyl ester <=> 3-Hydroxypimeloyl-[acp] methyl ester. 3-Ketopimeloyl-[acp] methyl ester + NADPH + H+ <=> 3-Hydroxypimeloyl-[acp] methyl ester + NADP+ (R10120, EC 1.1.1.100). Catalysed by 3-oxoacyl-[acyl-carrier protein] reductase: TEU_07820.
- Adenylyl-[sulfur-carrier protein] <=> Thiocarboxy-[sulfur-carrier protein]. [Enzyme]-S-sulfanylcysteine + Adenylyl-[sulfur-carrier protein] + Reduced acceptor <=> AMP + Thiocarboxy-[sulfur-carrier protein] + [Enzyme]-cysteine + Acceptor (R07461, EC 2.8.1.4). Catalysed by tRNA uracil 4-sulfurtransferase: TEU_11130, TEU_11145.
- 4-Hydroxy-3-polyprenylbenzoate <=> 2-Polyprenylphenol. 2-Polyprenylphenol + CO2 <=> 4-Hydroxy-3-polyprenylbenzoate (R04985, EC 4.1.1.98). Catalysed by flavin prenyltransferase: TEU_09355.
- N-Succinyl-LL-2,6-diaminoheptanedioate <=> LL-2,6-Diaminoheptanedioate. N-Succinyl-LL-2,6-diaminoheptanedioate + H2O <=> Succinate + LL-2,6-Diaminoheptanedioate (R02734, EC 3.5.1.18). Catalysed by succinyl-diaminopimelate desuccinylase: TEU_01310, TEU_03445.
- Oxaloacetate <=> L-Aspartate. L-Aspartate + 2-Oxoglutarate <=> Oxaloacetate + L-Glutamate (R00355, EC 2.6.1.1). Catalysed by aspartate aminotransferase: TEU_00135.
- Pyruvate <=> L-Alanine. L-Alanine + 2-Oxoglutarate <=> Pyruvate + L-Glutamate (R00258, EC 2.6.1.2). Catalysed by alanine-synthesizing transaminase: TEU_06515.
- Coenzyme M 7-mercaptoheptanoylthreonine-phosphate heterodisulfide <=> Coenzyme B + Coenzyme M. Coenzyme B + Coenzyme M + 2 Reduced ferredoxin + 2 CO2 + 2 H+ <=> Coenzyme M 7-mercaptoheptanoylthreonine-phosphate heterodisulfide + 2 Oxidized ferredoxin + 2 Formate (R11944, EC 1.8.98.6). Catalysed by formate dehydrogenase (coenzyme F420) alpha subunit: TEU_00760, TEU_06125.
- N-Acetyl-L-citrulline <=> L-Citrulline. N-Acetyl-L-citrulline + H2O <=> Acetate + L-Citrulline (R09107, EC 3.5.1.16). Catalysed by acetylornithine deacetylase: TEU_10340.
- Indoleglycerol phosphate <=> Indole. Indoleglycerol phosphate <=> Indole + D-Glyceraldehyde 3-phosphate (R02340, EC 4.2.1.20). Catalysed by tryptophan synthase beta chain: TEU_05595.
- 7,8-Dihydroneopterin 3'-triphosphate <=> 6-Carboxy-5,6,7,8-tetrahydropterin. 7,8-Dihydroneopterin 3'-triphosphate + H2O <=> 6-Carboxy-5,6,7,8-tetrahydropterin + Acetaldehyde + Triphosphate (R09959, EC 4.1.2.50). Catalysed by 6-pyruvoyltetrahydropterin/6-carboxytetrahydropterin synthase: TEU_10250.
- 6-Carboxy-5,6,7,8-tetrahydropterin <=> 7-Carboxy-7-carbaguanine. 6-Carboxy-5,6,7,8-tetrahydropterin <=> 7-Carboxy-7-carbaguanine + Ammonia (R10002, EC 4.3.99.3). Catalysed by 7-carboxy-7-deazaguanine synthase: TEU_08255.
- 7-Carboxy-7-carbaguanine <=> 7-Cyano-7-carbaguanine. 2 ATP + Ammonia + 7-Carboxy-7-carbaguanine <=> 2 AMP + 2 Diphosphate + 7-Cyano-7-carbaguanine (R09978, EC 6.3.4.20). Catalysed by 7-cyano-7-deazaguanine synthase: TEU_04210.
- IMP <=> Inosine. IMP + H2O <=> Inosine + Orthophosphate (R01126, EC 3.1.3.5). Catalysed by 5'/3'-nucleotidase: TEU_08780.
- AMP <=> Adenosine. AMP + H2O <=> Adenosine + Orthophosphate (R00183, EC 3.1.3.5). Catalysed by 5'/3'-nucleotidase: TEU_08780.
- Thiamin monophosphate <=> Thiamine. Thiamin monophosphate + H2O <=> Thiamine + Orthophosphate (R02135, EC 3.1.3.1). Catalysed by alkaline phosphatase: TEU_02540.
- 3-Ureidopropionate <=> beta-Alanine. 3-Ureidopropionate + H2O <=> beta-Alanine + CO2 + Ammonia (R00905, EC 3.5.1.6). Catalysed by beta-ureidopropionase: TEU_04460.
- (R)-3-Ureidoisobutyrate <=> (R)-3-Amino-2-methylpropanoate. (R)-3-Ureidoisobutyrate + H2O <=> (R)-3-Amino-2-methylpropanoate + CO2 + Ammonia (R04666, EC 3.5.1.6). Catalysed by beta-ureidopropionase: TEU_04460.
- Maleic acid <=> Fumarate (R01087, EC 5.2.1.1). Catalysed by maleate isomerase: TEU_11115.
- 7,8-Dihydroneopterin 3'-triphosphate <=> 6-Pyruvoyltetrahydropterin. 7,8-Dihydroneopterin 3'-triphosphate <=> 6-Pyruvoyltetrahydropterin + Triphosphate (R04286, EC 4.2.3.12). Catalysed by 6-pyruvoyltetrahydropterin/6-carboxytetrahydropterin synthase: TEU_10250.
- L-Tyrosine <=> Tyramine. L-Tyrosine <=> Tyramine + CO2 (R00736, EC 4.1.1.25). Catalysed by tyrosine decarboxylase / aspartate 1-decarboxylase: TEU_02775.
- Ammonia <=> L-Glutamine. ATP + L-Glutamate + Ammonia <=> ADP + Orthophosphate + L-Glutamine (R00253, EC 6.3.1.2). Catalysed by glutamine synthetase: TEU_03225.
- Carbamoyl phosphate <=> L-Citrulline. Carbamoyl phosphate + L-Ornithine <=> Orthophosphate + L-Citrulline (R01398, EC 2.1.3.3). Catalysed by ornithine carbamoyltransferase: TEU_07075.
- Indoleglycerol phosphate <=> L-Tryptophan. L-Serine + Indoleglycerol phosphate <=> L-Tryptophan + D-Glyceraldehyde 3-phosphate + H2O (R02722, EC 4.2.1.20). Catalysed by tryptophan synthase beta chain: TEU_05595.
- N-Acetylornithine <=> L-Ornithine. N-Acetylornithine + H2O <=> Acetate + L-Ornithine (R00669, EC 3.5.1.16). Catalysed by acetylornithine deacetylase: TEU_10340.
- D-Glyceraldehyde <=> D-Glycerate. D-Glyceraldehyde + H2O + Oxidized ferredoxin <=> D-Glycerate + H+ + Reduced ferredoxin (R08571, EC 1.2.7.5). Catalysed by aldehyde:ferredoxin oxidoreductase: TEU_06620, TEU_07005, TEU_10675.
- L-Tyrosine <=> 3-(4-Hydroxyphenyl)pyruvate. L-Tyrosine + 2-Oxoglutarate <=> 3-(4-Hydroxyphenyl)pyruvate + L-Glutamate (R00734, EC 2.6.1.1, 2.6.1.9). Catalysed by aspartate aminotransferase: TEU_00135; histidinol-phosphate aminotransferase: TEU_09250.
- L-Aspartate <=> beta-Alanine. L-Aspartate <=> beta-Alanine + CO2 (R00489, EC 4.1.1.11). Catalysed by tyrosine decarboxylase / aspartate 1-decarboxylase: TEU_02775.
- O-Phospho-L-homoserine <=> L-Threonine. O-Phospho-L-homoserine + H2O <=> L-Threonine + Orthophosphate (R01466, EC 4.2.3.1). Catalysed by threonine synthase: TEU_01150, TEU_05445.
- Dephospho-CoA <=> CoA. ATP + Dephospho-CoA <=> ADP + CoA (R00130, EC 2.7.1.24). Catalysed by dephospho-CoA kinase: TEU_01225.
- D-Glucose 1-phosphate <=> dTDP-glucose. dTTP + D-Glucose 1-phosphate <=> Diphosphate + dTDP-glucose (R02328, EC 2.7.7.24). Catalysed by glucose-1-phosphate thymidylyltransferase: TEU_03895; UDP-N-acetylglucosamine diphosphorylase / glucose-1-phosphate thymidylyltransferase / UDP-N-acetylgalactosamine diphosphorylase / glucosamine-1-phosphate N-acetyltransferase / galactosamine-1-phosphate N-acetyltransferase: TEU_07655.
- 1D-myo-Inositol 3-phosphate <=> myo-Inositol. 1D-myo-Inositol 3-phosphate + H2O <=> myo-Inositol + Orthophosphate (R01187, EC 3.1.3.25). Catalysed by myo-inositol-1(or 4)-monophosphatase: TEU_11050.
- 3'-Phosphoadenylyl sulfate <=> Sulfite. Thioredoxin + 3'-Phosphoadenylyl sulfate <=> Thioredoxin disulfide + Sulfite + Adenosine 3',5'-bisphosphate (R02021, EC 1.8.4.8). Catalysed by phosphoadenosine phosphosulfate reductase: TEU_09035.
- UDP-alpha-D-galactose <=> UDP-glucose. UDP-glucose <=> UDP-alpha-D-galactose (R00291, EC 5.1.3.2). Catalysed by UDP-glucose 4-epimerase: TEU_03905, TEU_09980.
- GMP <=> Guanosine. GMP + H2O <=> Guanosine + Orthophosphate (R01227, EC 3.1.3.5). Catalysed by 5'/3'-nucleotidase: TEU_08780.
- Phenylpyruvate <=> L-Phenylalanine. L-Phenylalanine + 2-Oxoglutarate <=> Phenylpyruvate + L-Glutamate (R00694, EC 2.6.1.1, 2.6.1.9). Catalysed by aspartate aminotransferase: TEU_00135; histidinol-phosphate aminotransferase: TEU_09250.
- 4-Aminobutanoate <=> Succinate semialdehyde. 4-Aminobutanoate + 2-Oxoglutarate <=> Succinate semialdehyde + L-Glutamate (R01648, EC 2.6.1.19). Catalysed by 4-aminobutyrate aminotransferase: TEU_02055.
- alpha-D-Glucose 6-phosphate <=> D-Glucose 1-phosphate. D-Glucose 1-phosphate <=> alpha-D-Glucose 6-phosphate (R00959, EC 5.4.2.2). Catalysed by phosphomannomutase / phosphoglucomutase: TEU_06470.
- 12,18-Didecarboxysiroheme <=> Fe-coproporphyrin III (R12001). Catalysed by Fe-coproporphyrin III synthase: TEU_06630.
- 2-Methyl-6-solanyl-1,4-benzoquinol <=> Plastoquinol-9. S-Adenosyl-L-methionine + 2-Methyl-6-solanyl-1,4-benzoquinol <=> S-Adenosyl-L-homocysteine + Plastoquinol-9 (R10709, EC 2.1.1.295). Catalysed by MPBQ/MSBQ methyltransferase: TEU_11385.
- Ubiquinone + NADH + H+ => Ubiquinol + NAD+. Ubiquinone + NADH + H+ + 4 H+ <=> Ubiquinol + NAD+ + 4 H+ (R11945, EC 7.1.1.2). Catalysed by NADH-quinone oxidoreductase subunit B: TEU_08455; NADH-quinone oxidoreductase subunit C: TEU_08450; NADH-quinone oxidoreductase subunit D: TEU_08445; NADH-quinone oxidoreductase subunit E: TEU_04685; NADH-quinone oxidoreductase subunit F: TEU_04680; NADH-quinone oxidoreductase subunit H: TEU_08460; NADH-quinone oxidoreductase subunit I: TEU_08440; NADH-quinone oxidoreductase subunit M: TEU_08465.
- D-Ribose 5-phosphate <=> 5-Phospho-alpha-D-ribose 1-diphosphate. ATP + D-Ribose 5-phosphate <=> AMP + 5-Phospho-alpha-D-ribose 1-diphosphate (R01049, EC 2.7.6.1). Catalysed by ribose-phosphate pyrophosphokinase: TEU_01005.
- ADP + Orthophosphate <=> ATP + H2O. ATP + H2O <=> ADP + Orthophosphate (R00086, EC 3.6.1.15). Catalysed by nucleoside-triphosphatase: TEU_10290.
- D-Ribose 5-phosphate + D-Glyceraldehyde 3-phosphate + L-Glutamine <=> Pyridoxal phosphate. D-Ribose 5-phosphate + D-Glyceraldehyde 3-phosphate + L-Glutamine <=> Pyridoxal phosphate + L-Glutamate + 3 H2O + Orthophosphate (R10089, EC 4.3.3.6). Catalysed by pyridoxal 5'-phosphate synthase pdxS subunit: TEU_00770; pyridoxal 5'-phosphate synthase pdxT subunit: TEU_00765.
- 3-Oxostearoyl-[acp] <=> (3R)-3-Hydroxyoctadecanoyl-[acyl-carrier protein]. 3-Oxostearoyl-[acp] + NADPH + H+ <=> (3R)-3-Hydroxyoctadecanoyl-[acyl-carrier protein] + NADP+ (R07763, EC 1.1.1.100). Catalysed by 3-oxoacyl-[acyl-carrier protein] reductase: TEU_07820.
- Octanoic acid <=> [Lipoyl-carrier protein E2]-N6-octanoyl-L-lysine. ATP + Octanoic acid + Lipoyl-carrier protein E2 <=> [Lipoyl-carrier protein E2]-N6-octanoyl-L-lysine + AMP + Diphosphate (R12429, EC 6.3.1.20). Catalysed by lipoate---protein ligase: TEU_01335, TEU_08540.
- 3-Oxopropanoate <=> beta-Alanine. beta-Alanine + 2-Oxoglutarate <=> 3-Oxopropanoate + L-Glutamate (R00908, EC 2.6.1.19). Catalysed by 4-aminobutyrate aminotransferase: TEU_02055.
- L-Glutamate <=> L-Glutamine. L-Glutamine + H2O <=> L-Glutamate + Ammonia (R00256, EC 3.5.1.2). Catalysed by phosphoribosylformylglycinamidine synthase subunit PurQ / glutaminase: TEU_00695.
